Galactose metabolism in an organism or community that the file does not name
Subsystem of SRR9220536.asm1 (Gibbons-Lab/2021_microbiome_course_data), a genome-scale metabolic model of an organism or community that the file does not name. It holds 3 reactions and 2 genes.
The model file names no subsystems; reactions are grouped by the subsystem or pathway that their identifiers have in BiGG, VMH, KEGG or MetaCyc, so a group may be only a fragment of its pathway.

reaction | equation | compartment | EC | gene rule | PMID
CT6PT | CTP + D-Tagatose 6-phosphate → CDP + H+ + D-Tagatose 1,6-biphosphate | cytosol | - | k141_172_83 | -
Galactose 1 phosphate uridylyltransferase | Alpha-D-Galactose 1-phosphate + H+ + UTP ⇌ Diphosphate + UDPgalactose | cytosol | 2.7.7.10, 2.7.7.64 | k141_41_48 | -
UT6PT | D-Tagatose 6-phosphate + UTP → H+ + D-Tagatose 1,6-biphosphate + UDP | cytosol | - | k141_172_83 | -